# Phosphotransferase system (PTS) - Xylella fastidiosa M23
KEGG pathway xfn02060
Organism: Xylella fastidiosa M23 (Prokaryotes > Bacteria > other Gammaproteobacteria > Xylella)
The steps and any description are KEGG's general ones. This genome's genes are matched to them by orthology.
Class: Environmental Information Processing > Membrane transport

The phosphoenolpyruvate (PEP)-dependent phosphotransferase system (PTS) is a major mechanism used by bacteria for uptake of carbohydrates, particularly hexoses, hexitols, and disaccharides, where the source of energy is from PEP. The PTS consists of two general components, enzyme I (EI) and histidine phosphocarrier protein (HPr), and of membrane-bound sugar specific permeases (enzymes II). Each enzyme II (EII) complex consists of one or two hydrophobic integral membrane domains (domains C and D) and two hydrophilic domains (domains A and B). EII complexes may exist as distinct proteins or as a single multidomain protein. The PTS catalyzes the uptake of carbohydrates and their conversion into their respective phosphoesters during transport. There are four successive phosphoryl transfers in the PTS. Initial autophosphorylation of EI, using PEP as a substrate, is followed by transfer of the phosphoryl group from EI to HPr. EIIA catalyzes the self-phosphoryl transfer from HPr after which the phosphoryl group is transferred to histidine or cysteine residues of EIIB. The sugar is transported through the membrane-bound EIIC and is phosphorylated by the appropriate sugar-specific EIIB.

Interactions and regulation:
  XfasM23_0664 [ptsI] activates XfasM23_0665 [ptsH] by phosphorylation.
  XfasM23_0665 [ptsH] activates XfasM23_0666 [manXa] by phosphorylation.
  XfasM23_0666 [manXa] is linked to D-Mannose 6-phosphate (relation type not given).
  D-Mannose is linked to XfasM23_0666 [manXa] (relation type not given).

Genes:
  XfasM23_0664: phosphoenolpyruvate-protein phosphotransferase [K08483; EC 2.7.3.9]
  XfasM23_0665: Phosphotransferase system, phosphocarrier protein HPr [K02784]
  XfasM23_0666: PTS system fructose subfamily IIA component [K02793; EC 2.7.1.191]
